Valine, leucine and isoleucine degradation - Mycobacterium leprae Br4923
KEGG pathway mlb00280
Organism: Mycobacterium leprae Br4923 (Prokaryotes > Bacteria > Actinomycetota > Mycobacterium)
Derived from the reference map by orthology, which does not show that the pathway is active here.
Only part of this genome's gene assignments is listed here.
Class: Metabolism > Amino acid metabolism

Propanoyl-CoA metabolism, propanoyl-CoA => succinyl-CoA (module M00741, complete in this genome):
1) Propanoyl-CoA => (S)-Methylmalonyl-CoA. ATP + Propanoyl-CoA + HCO3- <=> ADP + Orthophosphate + (S)-Methylmalonyl-CoA (R01859, EC 6.4.1.3). Catalysed by acetyl-CoA/propionyl-CoA/long-chain acyl-CoA carboxylase, biotin carboxylase, biotin carboxyl carrier protein: bccA (MLBr00726); acetyl-CoA/propionyl-CoA carboxylase carboxyl transferase subunit: MLBr01657; propionyl-CoA/long-chain acyl-CoA carboxylase carboxyl transferase subunit: accD5 (MLBr00731); acyl-CoA carboxylase epsilon subunit: MLBr00730.
2) (S)-Methylmalonyl-CoA <=> (R)-Methylmalonyl-CoA. (R)-Methylmalonyl-CoA <=> (S)-Methylmalonyl-CoA (R02765, EC 5.1.99.1). Catalysed by methylmalonyl-CoA/ethylmalonyl-CoA epimerase: MLBr01157.
3) (R)-Methylmalonyl-CoA <=> Succinyl-CoA (R00833, EC 5.4.99.2). Catalysed by methylmalonyl-CoA mutase: mutB (MLBr01799), mutA (MLBr01800).

Further reactions:
- L-Leucine <=> 4-Methyl-2-oxopentanoate. L-Leucine + 2-Oxoglutarate <=> 4-Methyl-2-oxopentanoate + L-Glutamate (R01090, EC 2.6.1.42). Catalysed by branched-chain amino acid aminotransferase: ilvE (MLBr00866).
- Enzyme N6-(dihydrolipoyl)lysine => Enzyme N6-(lipoyl)lysine. Enzyme N6-(dihydrolipoyl)lysine + NAD+ <=> Enzyme N6-(lipoyl)lysine + NADH + H+ (R07618, EC 1.8.1.4). Catalysed by dihydrolipoyl dehydrogenase: lpd (MLBr02387).
- 3-Methylbutanoyl-CoA => 3-Methylcrotonyl-CoA. 3-Methylbutanoyl-CoA + FAD <=> 3-Methylcrotonyl-CoA + FADH2 (R04095, EC 1.3.8.7). Catalysed by acyl-CoA dehydrogenase: fadE23 (MLBr00660).
- (S)-2-Methylbutanoyl-CoA => 2-Methylbut-2-enoyl-CoA. (S)-2-Methylbutanoyl-CoA + Acceptor <=> 2-Methylbut-2-enoyl-CoA + Reduced acceptor (R03172, EC 1.3.8.7). Catalysed by acyl-CoA dehydrogenase: fadE23.
- 2-Methylbut-2-enoyl-CoA => (2S,3S)-3-Hydroxy-2-methylbutanoyl-CoA. (2S,3S)-3-Hydroxy-2-methylbutanoyl-CoA <=> 2-Methylbut-2-enoyl-CoA + H2O (R04204, EC 4.2.1.17). Catalysed by enoyl-CoA hydratase: MLBr01241, MLBr01724, MLBr02402; 3-hydroxyacyl-CoA dehydrogenase / enoyl-CoA hydratase / 3-hydroxybutyryl-CoA epimerase: fadB (MLBr02161).
- (2S,3S)-3-Hydroxy-2-methylbutanoyl-CoA <=> 2-Methylacetoacetyl-CoA. (2S,3S)-3-Hydroxy-2-methylbutanoyl-CoA + NAD+ <=> 2-Methylacetoacetyl-CoA + NADH + H+ (R04203, EC 1.1.1.35). Catalysed by 3-hydroxyacyl-CoA dehydrogenase / enoyl-CoA hydratase / 3-hydroxybutyryl-CoA epimerase: fadB.
- Acetyl-CoA <=> Acetoacetyl-CoA. 2 Acetyl-CoA <=> CoA + Acetoacetyl-CoA (R00238, EC 2.3.1.9). Catalysed by acetyl-CoA C-acetyltransferase: fadA4 (MLBr01158), fadA (MLBr02162), fadA2 (MLBr02564).
- 2-Methylpropanoyl-CoA => 2-Methylprop-2-enoyl-CoA. 2-Methylpropanoyl-CoA + Acceptor <=> 2-Methylprop-2-enoyl-CoA + Reduced acceptor (R02661, EC 1.3.8.7). Catalysed by acyl-CoA dehydrogenase: fadE23.
- 2-Methylprop-2-enoyl-CoA => (S)-3-Hydroxyisobutyryl-CoA. 2-Methylprop-2-enoyl-CoA + H2O <=> (S)-3-Hydroxyisobutyryl-CoA (R04224, EC 4.2.1.17). Catalysed by enoyl-CoA hydratase: MLBr01241, MLBr01724, MLBr02402; 3-hydroxyacyl-CoA dehydrogenase / enoyl-CoA hydratase / 3-hydroxybutyryl-CoA epimerase: fadB.
- (S)-Methylmalonate semialdehyde => Methylmalonate. (S)-Methylmalonate semialdehyde + NAD+ + H2O <=> Methylmalonate + NADH + H+ (R03869, EC 1.2.1.3). Catalysed by aldehyde dehydrogenase (NAD+): MLBr02639.
- 3-Methylcrotonyl-CoA <=> 3-Hydroxyisovaleryl-CoA. 3-Hydroxyisovaleryl-CoA <=> 3-Methylcrotonyl-CoA + H2O (R04137, EC 4.2.1.17). Catalysed by enoyl-CoA hydratase: MLBr01241, MLBr01724, MLBr02402; 3-hydroxyacyl-CoA dehydrogenase / enoyl-CoA hydratase / 3-hydroxybutyryl-CoA epimerase: fadB.
- L-Valine <=> 3-Methyl-2-oxobutanoic acid. L-Valine + 2-Oxoglutarate <=> 3-Methyl-2-oxobutanoic acid + L-Glutamate (R01214, EC 2.6.1.42). Catalysed by branched-chain amino acid aminotransferase: ilvE.
- L-Isoleucine <=> (S)-3-Methyl-2-oxopentanoic acid. L-Isoleucine + 2-Oxoglutarate <=> (S)-3-Methyl-2-oxopentanoic acid + L-Glutamate (R02199, EC 2.6.1.42). Catalysed by branched-chain amino acid aminotransferase: ilvE.
- L-3-Aminoisobutanoate <=> (S)-Methylmalonate semialdehyde. L-3-Aminoisobutanoate + 2-Oxoglutarate <=> (S)-Methylmalonate semialdehyde + L-Glutamate (R04188, EC 2.6.1.22). Catalysed by 4-aminobutyrate aminotransferase / (S)-3-amino-2-methylpropionate transaminase / 5-aminovalerate transaminase: gabT (MLBr00485).

Modules complete in this genome:
- Propanoyl-CoA metabolism, propanoyl-CoA => succinyl-CoA (M00741)
